Nocardia_farcinica_IFM_10152_SEED_model (yw595/SEED): Folate Biosynthesis
Organism: Nocardia farcinica IFM 10152
18 reactions and 11 genes.

1. 2-Amino-4-hydroxy-6-(D-erythro-1,2,3-trihydroxypropyl)-7,8- (rxn02504), EC 4.1.2.25
   Dihydroneopterin ⇌ Glycolaldehyde + 6-hydroxymethyl dihydropterin  (cytosol)
   Genes: peg.467

2. ATP:2-amino-4-hydroxy-6-hydroxymethyl-7,8-dihydropteridine (rxn02503), EC 2.7.6.3
   ATP + 6-hydroxymethyl dihydropterin ⇌ AMP + 2-Amino-4-hydroxy-6-hydroxymethyl-7-8-dihydropteridinediphosphate  (cytosol)
   Genes: peg.468

3. 2-Amino-4-hydroxy-6-hydroxymethyl-7,8-dihydropteridine- (rxn02201), EC 2.5.1.15
   ABEE + 2-Amino-4-hydroxy-6-hydroxymethyl-7-8-dihydropteridinediphosphate → PPi + Dihydropteroate  (cytosol)
   Genes: peg.466

4. 2-Amino-4-hydroxy-6-hydroxymethyl-7,8-dihydropteridine:4- (rxn02200), EC 2.5.1.15
   ABEE + 6-hydroxymethyl dihydropterin ⇌ H2O + Dihydropteroate  (cytosol)
   Genes: peg.466

5. 7,8-dihydropteroate:L-glutamate ligase (ADP-forming) (rxn01603), EC 6.3.2.17
   ATP + L-Glutamate + Dihydropteroate → ADP + Phosphate + H+ + Dihydrofolate  (cytosol)
   Genes: peg.1378

6. 5,6,7,8-Tetrahydrofolate:NADP+ oxidoreductase (rxn00686), EC 1.5.1.3
   NADP + Tetrahydrofolate ⇌ NADPH + H+ + Dihydrofolate  (cytosol)
   Genes: peg.4826

7. Dihydrofolate:NADP+ oxidoreductase (rxn01602), EC 1.5.1.3
   NADP + Dihydrofolate ⇌ NADPH + H+ + Folate  (cytosol)
   Genes: peg.4826

8. 2'-Deoxyguanosine 5'-triphosphate pyrophosphohydrolase (rxn01351), EC 3.6.1.19
   H2O + dGTP → PPi + dGMP  (cytosol)
   Genes: peg.4690

9. 5,10-Methylenetetrahydrofolate:glycine hydroxymethyltransferase (rxn00692), EC 2.1.2.1
   H2O + Glycine + 5-10-Methylenetetrahydrofolate ⇌ L-Serine + Tetrahydrofolate  (cytosol)
   Genes: peg.4627

10. Tetrahydrofolate:L-glutamate gamma-ligase (ADP-forming) (rxn00689), EC 6.3.2.17
   ATP + L-Glutamate + Tetrahydrofolate → ADP + Phosphate + H+ + THF-L-glutamate  (cytosol)
   Genes: peg.1378

11. XTP pyrophosphohydrolase (rxn01962), EC 3.6.1.19
   H2O + XTP → PPi + XMP  (cytosol)
   Genes: peg.4690

12. 5,10-methylenetetrahydrofolate:NADP+ oxidoreductase (rxn00907), EC 1.5.1.5
   NADP + 5-10-Methylenetetrahydrofolate ⇌ NADPH + 5-10-Methenyltetrahydrofolate  (cytosol)
   Genes: peg.3351

13. chorismate:L-glutamine aminotransferase (rxn01257), EC 2.6.1.85
   L-Glutamine + Chorismate ⇌ L-Glutamate + ADC  (cytosol)
   Genes: (peg.160) or (peg.1622)

14. 4-amino-4-deoxychorismate pyruvate-lyase (rxn03841), EC 4.1.3.38
   ADC → Pyruvate + H+ + ABEE  (cytosol)
   Genes: peg.643

15. 2'-Deoxyinosine-5'-triphosphate pyrophosphohydrolase (rxn02518), EC 3.6.1.19
   H2O + dITP → PPi + dIMP  (cytosol)
   Genes: peg.4690

16. Uridine triphosphate pyrophosphohydrolase (rxn00463), EC 3.6.1.8
   H2O + UTP → PPi + UMP  (cytosol)
   Genes: peg.4690

17. Guanosine 5'-triphosphate pyrophosphohydrolase (rxn00301), EC 3.6.1.8
   H2O + GTP → PPi + GMP  (cytosol)
   Genes: peg.4690

18. Inosine 5'-triphosphate pyrophosphohydrolase (rxn00514), EC 3.6.1.8
   H2O + ITP → PPi + IMP  (cytosol)
   Genes: peg.4690